One subsystem of AGORA 1.03 Bacteroides sp. 1_1_14, a genome-scale metabolic model of Bacteroides sp. 1_1_14: 8 reactions and 10 genes.

- D-Glutamate <=> L-glutamate(1-) in the cytosol. glutamate racemase (EC 5.1.1.3), encoded by 469585.3.peg.3652.
- ATP + L-glutamate(1-) + Ammonium => ADP + L-glutamine + H+ + phosphate in the cytosol. Glutamine Synthetase (EC 6.3.1.2), encoded by 469585.3.peg.201 or 469585.3.peg.2538 or 469585.3.peg.4190.
- L-glutamine + H2O => L-glutamate(1-) + Ammonium in the cytosol. glutaminase (EC 1.4.1.13, 1.4.7.1, 3.5.1.2), encoded by 469585.3.peg.4691.
- L-glutamate(1-) + H+ => 4-Aminobutanoate + CO2 in the cytosol. Glutamate Decarboxylase (EC 4.1.1.15), encoded by 469585.3.peg.4692.
- L-glutamate(1-) + H2O + NAD+ => 2-Oxoglutarate + H+ + NADH + Ammonium in the cytosol. glutamate dehydrogenase (NAD) (EC 1.4.1.2, 1.4.1.3, 1.4.1.4), encoded by 469585.3.peg.2026 or 469585.3.peg.2029.
- L-glutamate(1-) + H2O + NADP+ <=> 2-Oxoglutarate + H+ + NADPH + Ammonium in the cytosol. glutamate dehydrogenase (NADP) (EC 1.4.1.13, 1.4.1.3, 1.4.1.4), encoded by 469585.3.peg.2026 or 469585.3.peg.2029.
- 2 L-glutamate(1-) + NADP+ <=> 2-Oxoglutarate + L-glutamine + H+ + NADPH in the cytosol. L-Glutamate:NADP+ oxidoreductase (transaminating), encoded by 469585.3.peg.4199 and 469585.3.peg.4200.
- 2-Oxoglutarate + L-glutamine + H+ + NADPH => 2 L-glutamate(1-) + NADP+ in the cytosol. glutamate synthase (NADPH) (EC 1.4.1.13), encoded by 469585.3.peg.4199 and 469585.3.peg.4200.

Subsystem: Glutamate metabolism